One subsystem of 887929.3 (emmamglass/ProbioticsAndWomensHealth), a genome-scale metabolic model of Pseudoramibacter alactolyticus ATCC 23263: 4 reactions and 11 genes.
The model file names no subsystems; reactions are grouped by the subsystem or pathway that their identifiers have in BiGG, VMH, KEGG or MetaCyc, so a group may be only a fragment of its pathway.
The model names genes by KEGG entries, such as mana:MAMMFC1_00271. These are probably homologs, not this organism's own genes.

1. Reduced Ferredoxin:Acetylene Oxidoreductase (Atp-Hydrolysing), EC 1.18.6.1
   Ethyne + H2O + ATP + H+ + Reducedferredoxin <-> Ethylene + ADP + Phosphate + Oxidizedferredoxin  (cytosol)
   Genes: mana:MAMMFC1_00271 or sted:SPTER_05300 or mana:MAMMFC1_00269 or csc:Csac_2463 or cct:CC1_26760 or cls:CXIVA_15530

2. cis-3-Chloro-2-propene-1-ol:NAD+ oxidoreductase, EC 1.1.1.1
   cis-3-Chloro-2-propene-1-ol + NAD <-> cis-3-Chloroallyl aldehyde + NADH + H+  (cytosol)
   Genes: awo:Awo_c06180 or bxe:Bxe_B2357 or sphn:BV902_12045 or fsu:Fisuc_1458

3. rxn06890, EC 1.2.1.3
   H2O + cis-3-Chloroallyl aldehyde -> cis-3-Chloroacrylic acid + 3 H+  (cytosol)
   Genes: ibu:IB211_02280

4. Chloroacetaldehyde:NAD+ oxidoreductase, EC 1.2.1.-, 1.2.1.3
   2-Chloroethanal + H2O + NAD <-> Chloroacetic acid + NADH + 2 H+  (cytosol)
   Genes: ibu:IB211_02280

Genes: mana:MAMMFC1_00271, sted:SPTER_05300, mana:MAMMFC1_00269, csc:Csac_2463, cct:CC1_26760, cls:CXIVA_15530, awo:Awo_c06180, bxe:Bxe_B2357, sphn:BV902_12045, fsu:Fisuc_1458, ibu:IB211_02280

Subsystem: Chloroalkane and chloroalkene degradation